# Cardiolipin Biosynthesis CL(18:2(9Z,12Z)/18:2(9Z,12Z)/18:1(11Z)/16:0) (SMP0094863, PW095884)

Organism: Rattus norvegicus
Category: Metabolic

## Reactions
1. NADH + Dihydroxyacetone phosphate + Hydrogen Ion => NAD + Glycerol 3-phosphate; enzyme: Glycerol-3-phosphate dehydrogenase [NAD(+)], cytoplasmic (Gpd1l)
2. Linoleoyl-CoA + Glycerol 3-phosphate => Coenzyme A + LPA(18:2(9Z,12Z)/0:0); enzyme: Glycerol-3-phosphate acyltransferase 2, mitochondrial (Gpat2)
3. Linoleoyl-CoA + LPA(18:2(9Z,12Z)/0:0) => Coenzyme A + PA(18:2(9Z,12Z)/18:2(9Z,12Z)); enzyme: 1-acylglycerol-3-phosphate O-acyltransferase 1
4. Transport: PA(18:2(9Z,12Z)/18:2(9Z,12Z)) [Mitochondrial Outer Membrane] => PA(18:2(9Z,12Z)/18:2(9Z,12Z)) [Mitochondrial Inner Membrane]
5. Cytidine triphosphate + PA(18:2(9Z,12Z)/18:2(9Z,12Z)) => CDP-DG(18:2(9Z,12Z)/18:2(9Z,12Z)) + Pyrophosphate; enzyme: Phosphatidate cytidylyltransferase (Cds2); EC 2.7.7.41
6. CDP-DG(18:2(9Z,12Z)/18:2(9Z,12Z)) + Glycerol 3-phosphate => Cytidine monophosphate + PGP(18:2(9Z,12Z)/18:2(9Z,12Z)); enzyme: CDP-diacylglycerol--glycerol-3-phosphate 3-phosphatidyltransferase (Pgs1); EC 2.7.8.5
7. Water + PGP(18:2(9Z,12Z)/18:2(9Z,12Z)) => Phosphate + PG(18:2(9Z,12Z)/18:2(9Z,12Z)); enzyme: Phosphatidylglycerophosphatase and protein-tyrosine phosphatase 1 (Ptpmt1)
8. CDP-DG(18:1(11Z)/16:0) + PG(18:2(9Z,12Z)/18:2(9Z,12Z)) => Cytidine monophosphate + CL(18:2(9Z,12Z)/18:2(9Z,12Z)/18:1(11Z)/16:0); enzyme: Cardiolipin synthase (CMP-forming) (Crls1)

## Linked pathways
Glycolysis via Dihydroxyacetone phosphate

## Proteins
Phosphatidate cytidylyltransferase (Cds2, G3V8W2); Phosphatidylglycerophosphatase and protein-tyrosine phosphatase 1 (Ptpmt1, G3V7B6); CDP-diacylglycerol--glycerol-3-phosphate 3-phosphatidyltransferase (Pgs1, D4A5W8); Cardiolipin synthase (CMP-forming) (Crls1, Q5U2V5); Glycerol-3-phosphate dehydrogenase [NAD(+)] (Gpd1l, D3ZAP9); Glycerol-3-phosphate acyltransferase 2, mitochondrial (Gpat2, D3ZI76); 1-acylglycerol-3-phosphate O-acyltransferase 1

## Metabolites
CDP-DG(18:1(11Z)/16:0); CDP-DG(18:2(9Z,12Z)/18:2(9Z,12Z)); CL(18:2(9Z,12Z)/18:2(9Z,12Z)/18:1(11Z)/16:0); Coenzyme A; Cytidine monophosphate; Cytidine triphosphate; Dihydroxyacetone phosphate; Glycerol 3-phosphate; Hydrogen Ion; LPA(18:2(9Z,12Z)/0:0); Linoleoyl-CoA; NAD; NADH; PA(18:2(9Z,12Z)/18:2(9Z,12Z)); PG(18:2(9Z,12Z)/18:2(9Z,12Z)); PGP(18:2(9Z,12Z)/18:2(9Z,12Z)); Phosphate; Pyrophosphate; Water

## Summary
Cardiolipin (CL) is an important component of the inner mitochondrial membrane where it constitutes about 20% of the total lipid composition. It is essential for the optimal function of numerous enzymes that are involved in mitochondrial energy metabolism (Wikipedia). Cardiolipin biosynthesis occurs mainly in the mitochondria, but there also exists an alternative synthesis route for CDP-diacylglycerol that takes place in the endoplasmic reticulum. This second route may supplement this pathway. All membrane-localized enzymes are coloured dark green in the image. First, dihydroxyacetone phosphate (or glycerone phosphate) from glycolysis is used by the cytosolic enzyme glycerol-3-phosphate dehydrogenase [NAD(+)] to synthesize sn-glycerol 3-phosphate. Second, the mitochondrial outer membrane enzyme glycerol-3-phosphate acyltransferase esterifies an acyl-group to the sn-1 position of sn-glycerol 3-phosphate to form 1-acyl-sn-glycerol 3-phosphate (lysophosphatidic acid or LPA). Third, the enzyme 1-acyl-sn-glycerol-3-phosphate acyltransferase converts LPA into phosphatidic acid (PA or 1,2-diacyl-sn-glycerol 3-phosphate) by esterifying an acyl-group to the sn-2 position of the glycerol backbone. PA is then transferred to the inner mitochondrial membrane to continue cardiolipin synthesis. Fourth, magnesium-dependent phosphatidate cytidylyltransferase catalyzes the conversion of PA into CDP-diacylglycerol. Fifth, CDP-diacylglycerol--glycerol-3-phosphate 3-phosphatidyltransferase synthesizes phosphatidylglycerophosphate (PGP). Sixth, phosphatidylglycerophosphatase and protein-tyrosine phosphatase dephosphorylates PGP to form phosphatidylglycerol (PG). Last, cardiolipin synthase catalyzes the synthesis of cardiolipin by transferring a phosphatidyl group from a second CDP-diacylglycerol to PG. It requires a divalent metal cation cofactor.